Protein assembly in Homo sapiens
Subsystem of NCI_H226 (SysBioChalmers/EnzymeConstrained_humanModels), a genome-scale metabolic model of Homo sapiens. It holds 8 reactions and 4 genes.

1. HMR_5151
   1827 ATP + 13 glycyl-tRNA(gly) + 1828 H2O + 63 L-alanyl-tRNA(ala) + 27 L-arginyl-tRNA(arg) + 17 L-asparaginyl-tRNA(asn) + 36 L-aspartyl-tRNA(asp) + 35 L-cysteinyl-tRNA(cys) + 20 L-glutaminyl-tRNA(gln) + 62 L-glutamyl-tRNA(glu) + 16 L-histidyl-tRNA(his) + 9 L-isoleucyl-tRNA(ile) + 64 L-leucyl-tRNA(leu) + 60 L-lysyl-tRNA(lys) + 7 L-methionyl-tRNA(met) + 35 L-phenylalanyl-tRNA(phe) + 24 L-prolyl-tRNA(pro) + 28 L-seryl-tRNA(ser) + 29 L-threonyl-tRNA(thr) + 2 L-tryptophanyl-tRNA(trp) + 19 L-tyrosyl-tRNA(tyr) + 43 L-valyl-tRNA(val) → 1827 ADP + albumin + 2425 H+ + 1827 Pi + 63 tRNA(ala) + 27 tRNA(arg) + 17 tRNA(asn) + 36 tRNA(asp) + 35 tRNA(cys) + 20 tRNA(gln) + 62 tRNA(glu) + 13 tRNA(gly) + 16 tRNA(his) + 9 tRNA(ile) + 64 tRNA(leu) + 60 tRNA(lys) + 7 tRNA(met) + 35 tRNA(phe) + 24 tRNA(pro) + 28 tRNA(ser) + 29 tRNA(thr) + 2 tRNA(trp) + 19 tRNA(tyr) + 43 tRNA(val)  (cytosol)
   Genes: ALB

2. HMR_5153
   1254 ATP + 24 glycyl-tRNA(gly) + 1255 H2O + 26 L-alanyl-tRNA(ala) + 7 L-arginyl-tRNA(arg) + 19 L-asparaginyl-tRNA(asn) + 24 L-aspartyl-tRNA(asp) + 3 L-cysteinyl-tRNA(cys) + 18 L-glutaminyl-tRNA(gln) + 32 L-glutamyl-tRNA(glu) + 13 L-histidyl-tRNA(his) + 20 L-isoleucyl-tRNA(ile) + 51 L-leucyl-tRNA(leu) + 34 L-lysyl-tRNA(lys) + 10 L-methionyl-tRNA(met) + 27 L-phenylalanyl-tRNA(phe) + 19 L-prolyl-tRNA(pro) + 25 L-seryl-tRNA(ser) + 30 L-threonyl-tRNA(thr) + 3 L-tryptophanyl-tRNA(trp) + 6 L-tyrosyl-tRNA(tyr) + 27 L-valyl-tRNA(val) → 1254 ADP + antitrypsin + 1657 H+ + 1254 Pi + 26 tRNA(ala) + 7 tRNA(arg) + 19 tRNA(asn) + 24 tRNA(asp) + 3 tRNA(cys) + 18 tRNA(gln) + 32 tRNA(glu) + 24 tRNA(gly) + 13 tRNA(his) + 20 tRNA(ile) + 51 tRNA(leu) + 34 tRNA(lys) + 10 tRNA(met) + 27 tRNA(phe) + 19 tRNA(pro) + 25 tRNA(ser) + 30 tRNA(thr) + 3 tRNA(trp) + 6 tRNA(tyr) + 27 tRNA(val)  (cytosol)
   Genes: SERPINA1

3. HMR_5155
   372 ATP + 6 glycyl-tRNA(gly) + 373 H2O + 11 L-alanyl-tRNA(ala) + 9 L-arginyl-tRNA(arg) + L-asparaginyl-tRNA(asn) + 8 L-aspartyl-tRNA(asp) + 2 L-cysteinyl-tRNA(cys) + 7 L-glutaminyl-tRNA(gln) + 5 L-glutamyl-tRNA(glu) + L-histidyl-tRNA(his) + 4 L-isoleucyl-tRNA(ile) + 20 L-leucyl-tRNA(leu) + 4 L-lysyl-tRNA(lys) + 5 L-methionyl-tRNA(met) + 3 L-phenylalanyl-tRNA(phe) + 9 L-prolyl-tRNA(pro) + 8 L-seryl-tRNA(ser) + 6 L-threonyl-tRNA(thr) + 4 L-tyrosyl-tRNA(tyr) + 11 L-valyl-tRNA(val) → 372 ADP + apo-[ACP] + 496 H+ + 372 Pi + 11 tRNA(ala) + 9 tRNA(arg) + tRNA(asn) + 8 tRNA(asp) + 2 tRNA(cys) + 7 tRNA(gln) + 5 tRNA(glu) + 6 tRNA(gly) + tRNA(his) + 4 tRNA(ile) + 20 tRNA(leu) + 4 tRNA(lys) + 5 tRNA(met) + 3 tRNA(phe) + 9 tRNA(pro) + 8 tRNA(ser) + 6 tRNA(thr) + 4 tRNA(tyr) + 11 tRNA(val)  (cytosol)

4. HMR_5156
   261 ATP + 3 glycyl-tRNA(gly) + 262 H2O + 3 L-alanyl-tRNA(ala) + L-arginyl-tRNA(arg) + L-asparaginyl-tRNA(asn) + 13 L-aspartyl-tRNA(asp) + L-cysteinyl-tRNA(cys) + 3 L-glutaminyl-tRNA(gln) + 9 L-glutamyl-tRNA(glu) + L-histidyl-tRNA(his) + 8 L-isoleucyl-tRNA(ile) + 10 L-leucyl-tRNA(leu) + 7 L-lysyl-tRNA(lys) + 5 L-methionyl-tRNA(met) + 3 L-phenylalanyl-tRNA(phe) + 5 L-prolyl-tRNA(pro) + 3 L-seryl-tRNA(ser) + L-threonyl-tRNA(thr) + 4 L-tyrosyl-tRNA(tyr) + 6 L-valyl-tRNA(val) → 261 ADP + 334 H+ + mitoApo-[ACP] + 261 Pi + 3 tRNA(ala) + tRNA(arg) + tRNA(asn) + 13 tRNA(asp) + tRNA(cys) + 3 tRNA(gln) + 9 tRNA(glu) + 3 tRNA(gly) + tRNA(his) + 8 tRNA(ile) + 10 tRNA(leu) + 7 tRNA(lys) + 5 tRNA(met) + 3 tRNA(phe) + 5 tRNA(pro) + 3 tRNA(ser) + tRNA(thr) + 4 tRNA(tyr) + 6 tRNA(val)  (cytosol)

5. HMR_5164
   2094 ATP + 52 glycyl-tRNA(gly) + 2095 H2O + 61 L-alanyl-tRNA(ala) + 27 L-arginyl-tRNA(arg) + 34 L-asparaginyl-tRNA(asn) + 45 L-aspartyl-tRNA(asp) + 40 L-cysteinyl-tRNA(cys) + 17 L-glutaminyl-tRNA(gln) + 42 L-glutamyl-tRNA(glu) + 19 L-histidyl-tRNA(his) + 15 L-isoleucyl-tRNA(ile) + 65 L-leucyl-tRNA(leu) + 58 L-lysyl-tRNA(lys) + 10 L-methionyl-tRNA(met) + 28 L-phenylalanyl-tRNA(phe) + 32 L-prolyl-tRNA(pro) + 41 L-seryl-tRNA(ser) + 30 L-threonyl-tRNA(thr) + 8 L-tryptophanyl-tRNA(trp) + 26 L-tyrosyl-tRNA(tyr) + 48 L-valyl-tRNA(val) → m00186c + 2094 ADP + 2790 H+ + 2094 Pi + 61 tRNA(ala) + 27 tRNA(arg) + 34 tRNA(asn) + 45 tRNA(asp) + 40 tRNA(cys) + 17 tRNA(gln) + 42 tRNA(glu) + 52 tRNA(gly) + 19 tRNA(his) + 15 tRNA(ile) + 65 tRNA(leu) + 58 tRNA(lys) + 10 tRNA(met) + 28 tRNA(phe) + 32 tRNA(pro) + 41 tRNA(ser) + 30 tRNA(thr) + 8 tRNA(trp) + 26 tRNA(tyr) + 48 tRNA(val)  (cytosol)
   Genes: TFRC

6. HMR_5166, EC 3.4.24.19
   801 ATP + 11 glycyl-tRNA(gly) + 802 H2O + 23 L-alanyl-tRNA(ala) + 17 L-arginyl-tRNA(arg) + 5 L-asparaginyl-tRNA(asn) + 16 L-aspartyl-tRNA(asp) + 19 L-glutaminyl-tRNA(gln) + 30 L-glutamyl-tRNA(glu) + 6 L-histidyl-tRNA(his) + 41 L-leucyl-tRNA(leu) + 22 L-lysyl-tRNA(lys) + 4 L-methionyl-tRNA(met) + 8 L-phenylalanyl-tRNA(phe) + 10 L-prolyl-tRNA(pro) + 16 L-seryl-tRNA(ser) + 12 L-threonyl-tRNA(thr) + 5 L-tryptophanyl-tRNA(trp) + 7 L-tyrosyl-tRNA(tyr) + 15 L-valyl-tRNA(val) → 801 ADP + apoA1 + 1061 H+ + 801 Pi + 23 tRNA(ala) + 17 tRNA(arg) + 5 tRNA(asn) + 16 tRNA(asp) + 19 tRNA(gln) + 30 tRNA(glu) + 11 tRNA(gly) + 6 tRNA(his) + 41 tRNA(leu) + 22 tRNA(lys) + 4 tRNA(met) + 8 tRNA(phe) + 10 tRNA(pro) + 16 tRNA(ser) + 12 tRNA(thr) + 5 tRNA(trp) + 7 tRNA(tyr) + 15 tRNA(val)  (cytosol)
   Genes: BMP1

7. HMR_5169
   855 ATP + 21 glycyl-tRNA(gly) + 856 H2O + 21 L-alanyl-tRNA(ala) + 20 L-arginyl-tRNA(arg) + 11 L-asparaginyl-tRNA(asn) + 10 L-aspartyl-tRNA(asp) + 5 L-cysteinyl-tRNA(cys) + 17 L-glutaminyl-tRNA(gln) + 22 L-glutamyl-tRNA(glu) + 6 L-histidyl-tRNA(his) + 10 L-isoleucyl-tRNA(ile) + 31 L-leucyl-tRNA(leu) + 19 L-lysyl-tRNA(lys) + 12 L-methionyl-tRNA(met) + 6 L-phenylalanyl-tRNA(phe) + 12 L-prolyl-tRNA(pro) + 20 L-seryl-tRNA(ser) + 12 L-threonyl-tRNA(thr) + 5 L-tryptophanyl-tRNA(trp) + 4 L-tyrosyl-tRNA(tyr) + 21 L-valyl-tRNA(val) → 855 ADP + 1147 H+ + 855 Pi + STAR + 21 tRNA(ala) + 20 tRNA(arg) + 11 tRNA(asn) + 10 tRNA(asp) + 5 tRNA(cys) + 17 tRNA(gln) + 22 tRNA(glu) + 21 tRNA(gly) + 6 tRNA(his) + 10 tRNA(ile) + 31 tRNA(leu) + 19 tRNA(lys) + 12 tRNA(met) + 6 tRNA(phe) + 12 tRNA(pro) + 20 tRNA(ser) + 12 tRNA(thr) + 5 tRNA(trp) + 4 tRNA(tyr) + 21 tRNA(val)  (cytosol)

8. PROTEIN BS
   0.6 alanine + 0.377 arginine + 0.2881 asparagine + 0.359 aspartate + 0.145 cysteine + 0.386 glutamate + 0.322 glutamine + 0.538 glycine + 0.143 histidine + 0.324 isoleucine + 0.564 leucine + 0.57 lysine + 0.138 methionine + 0.219 phenylalanine + 0.313 proline + 0.43 serine + 0.386 threonine + 0.044 tryptophan + 0.182 tyrosine + 0.416 valine → [protein]  (cytosol)